376_genome (pavan-kumar-s/community_modelling): L-glutamate degradation V (via hydroxyglutarate)
Organism: an organism or community that the file does not name
7 reactions and 5 genes.

1. L-Glutamate:NAD+ oxidoreductase (deaminating) (rxn00182_c0), EC 1.4.1.3
   H2O + NAD + L-Glutamate ⇌ H+ + NADH + 2-Oxoglutarate + NH3  (cytosol)
   Genes: NODE_7_126439_127770 or NODE_7_111511_112839

2. Butyryl-CoA dehydrogenase (Etf complex) (rxn90001_c0), EC 1.3.1.109
   2 NADH + Crotonyl-CoA + 2 Oxidizedferredoxin → 2 NAD + Butyryl-CoA + 2 Reducedferredoxin  (cytosol)
   Genes: NODE_5_59115_58114

3. Butanoyl-CoA:acetate CoA-transferase (rxn00875_c0), EC 2.8.3.1, 2.8.3.8
   Acetate + Butyryl-CoA ⇌ Acetyl-CoA + Butyrate  (cytosol)
   Genes: NODE_3_451349_450504 or NODE_8_178534_177695

4. Acetoacetyl-CoA:acetate CoA-transferase (rxn00990_c0), EC 2.8.3.1, 2.8.3.8
   Acetate + Acetoacetyl-CoA ⇌ Acetyl-CoA + Acetoacetate  (cytosol)
   Genes: NODE_3_451349_450504 or NODE_8_178534_177695

5. 3-hydroxy-5-oxohexanoyl-CoA:acetate CoA-transferase (rxn07623_c0), EC 2.8.3.1, 2.8.3.8
   H+ + Acetyl-CoA + 3-Hydroxy-5-oxohexanoate ⇌ Acetate + 3-Hydroxy-5-oxohexanoyl-CoA  (cytosol)
   Genes: NODE_3_451349_450504 or NODE_8_178534_177695

6. Acyl-CoA:acetate CoA-transferase (rxn05833_c0), EC 2.8.3.1, 2.8.3.8
   Acetate + Acyl-CoA → H+ + Acetyl-CoA + Alkanate  (cytosol)
   Genes: NODE_3_451349_450504 or NODE_8_178534_177695

7. Acetyl-CoA:hexanoate-CoA transferase (rxn08733_c0), EC 2.8.3.1, 2.8.3.8
   Acetyl-CoA + Hexanoate ⇌ Acetate + Hexanoyl-CoA  (cytosol)
   Genes: NODE_3_451349_450504 or NODE_8_178534_177695